iJB785_no_zero_flux_flipped (pnnl-predictive-phenomics/syn_bmca): Amino Acid Metabolism
Organism: an organism or community that the file does not name
6 reactions and 7 genes.
The model file names no subsystems; reactions are grouped by the subsystem or pathway that their identifiers have in BiGG, VMH, KEGG or MetaCyc, so a group may be only a fragment of its pathway.

1. Ornithine transacetylase (ORNTAC), EC 2.3.1.35
   N2-Acetyl-L-ornithine + L-Glutamate -> N-Acetyl-L-glutamate + Ornithine  (cytosol)
   Genes: SYNPCC7942_RS09615

2. L-alanine dehydrogenase (ALAD_L), EC 1.4.1.1
   H+ + NADH + Ammonium + Pyruvate <-> L-Alanine + H2O + NAD+  (cytosol)
   Genes: SYNPCC7942_RS08945

3. LL-diaminopimelate aminotransferase (LDAPAT), EC 2.6.1.83
   L-Glutamate + H2O + H+ + 2,3,4,5-Tetrahydrodipicolinate -> LL-2,6-Diaminoheptanedioate + 2-Oxoglutarate  (cytosol)
   Genes: SYNPCC7942_RS04400

4. Citramalate synthase (CITMS)
   Acetyl-CoA + H2O + Pyruvate -> Citramalate + CoA + H+  (cytosol)
   Genes: SYNPCC7942_RS02185 or SYNPCC7942_RS07215

5. Citramalate dehydratase (CITCIa)
   Citramalate <-> Citraconate + H2O  (cytosol)
   Genes: SYNPCC7942_RS09625 and SYNPCC7942_RS12945

6. 3-methylmalate hydratase (CITCIb), EC 4.2.1.35
   Citraconate + H2O <-> D-erythro-3-Methylmalate  (cytosol)
   Genes: SYNPCC7942_RS09625 and SYNPCC7942_RS12945

Genes: SYNPCC7942_RS09615, SYNPCC7942_RS08945, SYNPCC7942_RS09625, SYNPCC7942_RS12945, SYNPCC7942_RS04400, SYNPCC7942_RS02185, SYNPCC7942_RS07215